Glyoxylate and dicarboxylate metabolism in Lactobacillus paracasei BD II
Subsystem of AGORA2 Lactobacillus paracasei BD II, a genome-scale metabolic model of Lactobacillus paracasei BD II, version 2.01. It holds 10 reactions and 11 genes.
Reactions are grouped by the subsystem they have in other AGORA2 strains.

1. Glycolaldehyde Dehydrogenase (GCALDD), EC 1.2.1.21
   glycolaldehyde + Water + Nicotinamide adenine dinucleotide => glycolate + 2 proton + Nicotinamide adenine dinucleotide - reduced  (cytoplasm)
   Genes: LCBD_RS12625

2. Glycoaldehyde:CO2 ligase (GCALDL), EC 4.1.1.40
   Carbon dioxide + glycolaldehyde => proton + 3-hydroxypyruvate  (cytoplasm)
   Genes: LCBD_RS06980 or WP_003565067.1 or LCBD_RS06975

3. hydroxypyruvate isomerase (HPYRI), EC 5.3.1.22
   3-hydroxypyruvate <=> 2-Hydroxy-3-oxopropanoate  (cytoplasm)
   Genes: WP_003563739.1

4. tartronate semialdehyde reductase irreversible (TRSAR)
   2-Hydroxy-3-oxopropanoate + proton + Nicotinamide adenine dinucleotide - reduced => D-glycerate + Nicotinamide adenine dinucleotide  (cytoplasm)
   Genes: LCBD_RS01200 or LCBD_RS01200

5. Glycerate Kinase (GLYCK2), EC 2.7.1.165, 2.7.1.31
   ATP + D-glycerate => D-Glycerate 2-phosphate + ADP + proton  (cytoplasm)
   Genes: LCBD_RS03315 or WP_003563577.1

6. tartronate semialdehyde reductase, NADP (TRSARry), EC 1.1.1.60
   2-Hydroxy-3-oxopropanoate + proton + Nicotinamide adenine dinucleotide phosphate - reduced <=> D-glycerate + Nicotinamide adenine dinucleotide phosphate  (cytoplasm)
   Genes: LCBD_RS01200 or LCBD_RS01200

7. Glyoxylate Oxidase (GLXO1)
   glyoxylate + Water + Nicotinamide adenine dinucleotide => 2 proton + Nicotinamide adenine dinucleotide - reduced + oxalate(2-)  (cytoplasm)
   Genes: WP_012491957.1

8. Glycolate dehydrogenase (NAD) (GLYCLTDx), EC 1.1.1.26
   glyoxylate + proton + Nicotinamide adenine dinucleotide - reduced => glycolate + Nicotinamide adenine dinucleotide  (cytoplasm)
   Genes: (LCBD_RS00915 and LCBD_RS00915) or LCBD_RS00915

9. Glycolate Dehydrogenase (NADP) (GLYCLTDy), EC 1.1.1.79
   glyoxylate + proton + Nicotinamide adenine dinucleotide phosphate - reduced => glycolate + Nicotinamide adenine dinucleotide phosphate  (cytoplasm)
   Genes: LCBD_RS00915 and LCBD_RS00915

10. Phosphoglycolate Phosphatase (PGLYCP), EC 3.1.3.18
   2-phosphonatoglycolate(3-) + Water => glycolate + hydrogenphosphate  (cytoplasm)
   Genes: LCBD_RS04005

Genes: LCBD_RS12625, LCBD_RS06980, WP_003565067.1, LCBD_RS06975, WP_012491957.1, LCBD_RS03315, WP_003563577.1, LCBD_RS00915, WP_003563739.1, LCBD_RS04005, LCBD_RS01200